procyoni_gcf (tomstoten/bionetwork_project): Reactions with no subsystem
Organism: an organism or community that the file does not name
122 reactions.

1. rxn07060 (rxn07060_c), EC 3.2.1.110
   H2O -> L-Serine  (cytosol)

2. Protein biosynthesis (protein_rxn)
   0.25 L-Glutamine + 0.05 L-Histidine + 0.5 L-Phenylalanine + 0.05 L-Tryptophan + 0.5 L-Alanine + 0.25 L-Arginine + 0.5 L-Asparagine + 0.5 L-Aspartate + 0.05 L-Cysteine + 0.5 L-Glutamate + 0.5 Glycine + 0.5 L-Isoleucine + 0.5 L-Leucine + 0.5 L-Lysine + 0.25 L-Methionine + 0.25 L-Proline + 0.5 L-Serine + 0.5 L-Threonine + 0.25 L-Tyrosine + 0.5 L-Valine + H2O + 20 ATP -> Protein biosynthesis + 20 ADP + 20 Phosphate  (cytosol)

3. Biomass Reaction (biomass_GmNeg)
   0.4 Protein biosynthesis + 0.15 RNA transcription + 0.05 DNA replication + 0.05 Lipid + 0.2 Cofactor Pool + 20 H2O + 20 ATP -> Biomass + 20 ADP + 20 Phosphate  (cytosol)

4. Protein synthesis (B. subtilis) (rxn05296_c)
   0.4928 L-Glutamate + 0.7723 Glycine + 0.5051 L-Alanine + 0.6114 L-Lysine + 0.2801 L-Aspartate + 0.3653 L-Arginine + 0.4928 L-Glutamine + 0.4091 L-Serine + 0.2145 L-Methionine + 0.1028 L-Tryptophan + 0.3329 L-Phenylalanine + 0.2097 L-Tyrosine + 0.1073 L-Cysteine + 0.6555 L-Leucine + 0.1546 L-Histidine + 0.3041 L-Proline + 0.2801 L-Asparagine + 0.5807 L-Valine + 0.3526 L-Threonine + 0.5107 L-Isoleucine <-> Protein  (cytosol)

5. Ubiquitin Thiolesterase Otubain-Like Protein (rxn06646_c), EC 3.4.-.-
   N6,N6,N6-Trimethyl-L-lysine + Protein <-> Protein N6,N6,N6-trimethyl-L-lysine + H2O  (cytosol)

6. rxn05787 (rxn05787_c)
   Protein <-> L-Glutamyl-tRNA-Glu  (cytosol)

7. Glutamyl-tRNA synthetase, mitochondrial (rxn13032_c)
   ATP + L-Glutamate <-> L-Glutamyl-tRNA-Glu + PPi + AMP  (cytosol)

8. rxn00349 (rxn00349_c)
   L-Aspartate <-> alpha-Amino acid  (cytosol)

9. rxn04467 (rxn04467_c)
   Glycine <-> H+ + alpha-Amino acid  (cytosol)

10. rxn41180_c, EC 2.7.4.M1
   GDP -> GTP + dGMP  (cytosol)

11. DNA biosynthesis (rxn11296_c)
   17.7 dCMP + 32.3 dAMP + 32.3 dTMP + 337.2 ATP + 17.7 dGMP <-> 100 DNA + 337.2 ADP + 337.2 Phosphate  (cytosol)

12. DNA synthesis (rxn05294_c)
   0.884 dATP + 0.6692 dGTP + 0.6684 dCTP + 0.8807 TTP <-> DNA + 3.1023 PPi  (cytosol)

13. Imidazoleglycerol-phosphate dehydratase (rxn30136_c)
   episterol ester, yeast-specific <-> imidazole acetol-phosphate + H2O  (cytosol)

14. Episterol Ester Hydrolase, Yeast-Specific (Extracellular) (rxn39075_c)
   H2O + 0.01 episterol ester, yeast-specific <-> 0.02 Palmitate + 0.03 ocdca + 0.015 Myristic acid + 0.01 Episterol + 0.655 hexadecenoate + 0.01 hexacosanoate + 0.27 octadecenoate + H+  (cytosol)

15. rxn11305 (rxn11305_c)
   ATP + 8 NAD + 8 CoA + 8 FAD + Palmitate -> 8 NADH + PPi + AMP + 8 Acetyl-CoA + 8 H+ + 8 FADH2  (cytosol)

16. Fatty acid oxidation (double bonds on odd num. carbon), peroxisomal (rxn09464_c)
   6 O2 + 8 CoA + Octadecynoyl-CoA + 8 H2O + 8 NAD <-> 9 Acetyl-CoA + 6 H2O2 + 8 NADH + 9 H+  (cytosol)

17. Cofactor Pool (cofactor_rxn)
   0.005 Folate + 0.005 Riboflavin + 0.005 Thiamin + 0.005 Cl- + 0.005 BIOT + 0.005 PAN + 0.005 Pyridoxol + 0.005 Nicotinamide + 0.005 ABEE + 0.005 Co2+ + 0.005 Mn2+ + 0.005 Mg + 0.005 Na+ + 0.005 Ca2+ + 0.005 Fe2+ + 0.005 K+ + 0.005 Acetyl-CoA + 0.0005 CoA + 0.0005 FAD + 0.005 NAD + 0.005 NADH + 0.005 NADP + 0.005 NADPH + 0.005 ATP + 0.005 ADP + 0.5 Phosphate + 0.005 PPi + 0.005 GTP + 0.005 GDP -> Cofactor Pool  (cytosol)

18. Fatty acid oxidation (double bond on odd num. carbon), peroxisomal (rxn09467_c)
   8 H2O + 8 NAD + 7 O2 + 8 CoA + Octadecenoyl-CoA <-> 8 NADH + 9 Acetyl-CoA + 7 H2O2 + 9 H+  (cytosol)

19. b-ketoacyl synthetase (n-C18:1) (rxn10030_c)
   15 NADPH + Acetyl-CoA + 22 H+ + 8 Malonyl-CoA <-> 7 H2O + 15 NADP + 9 CoA + 8 CO2 + octadecenoate  (cytosol)

20. (18:1) Desaturase (rxn33907_c), EC 1.14.99.-
   NADH + O2 + H+ + ocdca <-> 2 H2O + NAD + octadecenoate  (cytosol)

21. Fatty acid oxidation (double bond on odd num. carbon), peroxisomal (rxn09469_c)
   7 H2O + 7 NAD + 6 O2 + 7 CoA + Hexadecenoyl-CoA <-> 7 NADH + 8 Acetyl-CoA + 6 H2O2 + 8 H+  (cytosol)

22. Lysophospholipase L1 (2-acylglycerophosphoglycerol, n-C18:0) (periplasm) (rxn08815_c), EC 3.1.1.5
   1-Acyl-sn-glycero-3-phosphoglycerol octadecanoyl + H2O <-> H+ + ocdca + Glycerophosphoglycerol  (cytosol)

23. Phospholipase A2 (phosphatidylglycerol, n-C18:0) (periplasm) (rxn09163_c), EC 3.1.1.4
   H2O + Phosphatidylglycerol dioctadecanoyl <-> H+ + ocdca + 1-Acyl-sn-glycero-3-phosphoglycerol octadecanoyl  (cytosol)

24. fatty acid synthase (n-C16:1) (rxn10665_c)
   Malonyl-CoA + 3 NADPH + O2 + 4 H+ + Myristic acid <-> 3 H2O + 3 NADP + CoA + CO2 + hexadecenoate  (cytosol)

25. Phospholipase A2 (phosphatidate, n-C14:0) (periplasm) (rxn09145_c), EC 3.1.1.4
   H2O + 1,2-ditetradecanoyl-sn-glycerol 3-phosphate <-> 2 H+ + Myristic acid + 1-tetradecanoyl-sn-glycerol 3-phosphate  (cytosol)

26. Lysophospholipase L1 (2-acylglycerophosphotidate, n-C14:0) (periplasm) (rxn08797_c), EC 3.1.1.5
   H2O + 1-tetradecanoyl-sn-glycerol 3-phosphate <-> H+ + Glycerol-3-phosphate + Myristic acid  (cytosol)

27. acyl-ACP:sn-glycerol-3-phosphate 1-O-acyltransferase (rxn14401_c), EC 2.3.1.15
   Glycerol-3-phosphate + Acyl-[acyl-carrier protein] <-> 1-Acyl-sn-glycerol 3-phosphate + ACP  (cytosol)

28. glycerol 3-phosphate acyltransferase (glycerol 3-phosphate), yeast-specific (rxn09548_c)
   0.27 Palmitoyl-CoA + 0.05 strcoa + 0.06 Lauroyl-CoA + 0.1 Myristoyl-CoA + 0.02 Decanoyl-CoA + 0.17 Hexadecenoyl-CoA + 0.24 Octadecenoyl-CoA + Glycerol-3-phosphate + 0.09 Octadecynoyl-CoA <-> CoA + 0.01 1-Acyl-sn-glycerol 3-phosphate  (cytosol)

29. acyl-ACP:1-acyl-sn-glycerol-3-phosphate 2-O-acyltransferase (rxn14402_c), EC 2.3.1.51
   1-Acyl-sn-glycerol 3-phosphate + Acyl-[acyl-carrier protein] <-> 1,2-diacyl-sn-glycerol 3-phosphate + ACP  (cytosol)

30. PHCYT_BS (rxn05272_c), EC 2.7.7.41
   CTP + H+ + 0.01 1,2-diacyl-sn-glycerol 3-phosphate <-> 0.01 CDP-diacylglycerol + PPi  (cytosol)

31. phosphatidylinositol synthase, yeast-specific (rxn09536_c)
   L-Inositol + 0.01 CDP-diacylglycerol <-> CMP + 0.01 1-Phosphatidyl-myo-inositol  (cytosol)

32. CDP diacylglycerol inositon 3-phosphatidyltransferase (rxn10737_c)
   L-Inositol + CDP-1,2-dihexadecanoylglycerol <-> 1-Phosphatidyl-myo-inositol + CMP + H+  (cytosol)

33. phospholipase C (rxn10633_c)
   H2O + 1-Phosphatidyl-myo-inositol <-> Inositol 1-phosphate + H+ + 1,2-Diacyl-sn-glycerol dihexadecanoyl  (cytosol)

34. palmitoyl-UDP-glucosyltransferase (monoglucosyl) (rxn10280_c)
   1,2-Diacyl-sn-glycerol dihexadecanoyl + UDP-glucose <-> Monoglucosyl-1,2 dipalmitoylglycerol + UDP  (cytosol)

35. Lipid composition (lipid_rxn)
   0.005 Phosphatidylglycerophosphate ditetradecanoyl + 0.005 Phosphatidylglycerophosphate dihexadecanoyl + 0.005 Diglucosyl-1,2 dipalmitoylglycerol + 0.005 Phosphatidylglycerol dioctadecanoyl + 0.005 Diglucosyl-1,2 dimyristoylglycerol + 0.005 Monoglucosyl-1,2 dipalmitoylglycerol + 0.005 Monoglucosyl-1,2 dimyristoylglycerol -> Lipid  (cytosol)

36. palmitoyl-UDP-glucosyltransferase (diglucosyl) (rxn10271_c)
   UDP-glucose + Monoglucosyl-1,2 dipalmitoylglycerol <-> UDP + Diglucosyl-1,2 dipalmitoylglycerol  (cytosol)

37. diacylglycerol kinase (n-C16:0) (rxn08297_c), EC 2.7.1.107
   ATP + 1,2-Diacyl-sn-glycerol dihexadecanoyl <-> ADP + 1,2-dihexadecanoyl-sn-glycerol 3-phosphate  (cytosol)

38. palmitoyl-1-acylglycerol-3-phosphate O-acyltransferase (rxn10211_c), EC 2.3.1.51
   1-hexadecanoyl-sn-glycerol 3-phosphate + Palmitoyl-CoA <-> 1,2-dihexadecanoyl-sn-glycerol 3-phosphate + CoA  (cytosol)

39. acyl carrier protein phosphodiesterase (rxn11197_c)
   H2O + ACP <-> Phosphopantetheine  (cytosol)

40. ATP:pantothenate 4'-phosphotransferase (rxn02162_c), EC 2.7.1.33
   Phosphopantetheine + ADP -> PAN + ATP  (cytosol)

41. rxn43204_c
   ATP + L-Threonine + ACP <-> PPi + AMP  (cytosol)

42. myristoyl-glycerol-3-phosphate O-acyltransferase (rxn10203_c), EC 2.3.1.15
   Glycerol-3-phosphate + Myristoyl-CoA <-> 1-tetradecanoyl-sn-glycerol 3-phosphate + CoA  (cytosol)

43. sn-glycerol-3-phosphate:NADP+ 1-oxidoreductase (rxn00613_c), EC 1.1.1.177
   NADP + Glycerol-3-phosphate <-> Glyceraldehyde3-phosphate + NADPH + H+  (cytosol)

44. Phosphatidylglycerol synthase (n-C14:0) (rxn09109_c), EC 2.7.8.5
   Glycerol-3-phosphate + CDP-1,2-ditetradecanoylglycerol <-> CMP + Phosphatidylglycerophosphate ditetradecanoyl  (cytosol)

45. Glycerol-3-Phosphate: Acyl-Coa Acyltransferase (16:0) (rxn10202_c), EC 2.3.1.15
   H+ + Glycerol-3-phosphate + Palmitoyl-CoA <-> CoA + 1-hexadecanoyl-sn-glycerol 3-phosphate  (cytosol)

46. Phosphatidylglycerol synthase (n-C16:0) (rxn09111_c), EC 2.7.8.5
   Glycerol-3-phosphate + CDP-1,2-dihexadecanoylglycerol <-> CMP + Phosphatidylglycerophosphate dihexadecanoyl  (cytosol)

47. diacylglycerol kinase (n-C14:0) (rxn08295_c), EC 2.7.1.107
   1,2-Diacyl-sn-glycerol ditetradecanoyl + ATP <-> 1,2-ditetradecanoyl-sn-glycerol 3-phosphate + ADP  (cytosol)

48. CDP-Diacylglycerol pyrophostatase (n-C14:0) (rxn08200_c), EC 3.6.1.26
   CDP-1,2-ditetradecanoylglycerol + H2O <-> CMP + H+ + 1,2-ditetradecanoyl-sn-glycerol 3-phosphate  (cytosol)

49. Biotin synthase (rxn12868_c)
   H2S + H2O + ATP + 2 NAD + Dethiobiotin -> PPi + 2 NADH + AMP + 3 H+ + BIOT  (cytosol)

50. 4-Aminobenzoate Hydroxylase (rxn18920_c), EC 1.14.13.27
   ABEE + NADH-P-OR-NOP + O2 + 2 H+ <-> NAD(P)+ + H2O + CO2 + p-Aminophenol  (cytosol)

51. Nitric Oxide,Nad(P)H:Oxygen Oxidoreductase (rxn20769_c), EC 1.14.12.17
   2 O2 + 2 NO + NADH-P-OR-NOP <-> H+ + 2 Nitrate + NAD(P)+  (cytosol)

52. Nitrite:Nitrite Oxidoreductase (rxn16597_c), EC 1.7.6.1
   3 Nitrite <-> Nitrate + H2O + H+ + 2 NO  (cytosol)

53. rxn40643_c, EC 1.14.14.47
   4 O2 + 2 L-Arginine + 4 H+ + 3 Reduced-flavodoxins <-> 2 Citrulline + 2 NO + 4 H2O + 3 Oxidized-flavodoxins  (cytosol)

54. argininosuccinate synthase (rxn29991_c), EC 6.3.4.5
   ATP + L-Aspartate + Citrulline <-> PPi + AMP + 2 H+ + N(omega)-(L-Arginino)succinate  (cytosol)

55. argininosuccinate lyase (rxn29990_c), EC 4.3.2.1
   N(omega)-(L-Arginino)succinate <-> L-Arginine + Fumarate  (cytosol)

56. protoporphyrinogen oxidase (anaerobic) (rxn09180_c), EC 1.3.3.4
   3 Fumarate + ProtoporphyrinogenIX <-> 3 Succinate + Protoporphyrin  (cytosol)

57. Protoporphyrinogen oxidase (rxn28460_c), EC 1.3.3.4
   3 O2 + 6 H+ + ProtoporphyrinogenIX <-> 6 H2O + Protoporphyrin  (cytosol)

58. protoporphyrinogen oxidase anaerobic (rxn13893_c)
   ProtoporphyrinogenIX <-> 6 H+ + Protoporphyrin  (cytosol)

59. nitric oxide, NADPH2:oxygen oxidoreductase (rxn03991_c), EC 1.14.12.17
   NADPH + 2 O2 + 2 NO -> NADP + H+ + 2 Nitrate  (cytosol)

60. Nitric-oxide:(acceptor) oxidoreductase (rxn05795_c), EC 1.7.2.1
   A + 2 H2O + 2 NO <-> AH2 + 2 Nitrite  (cytosol)

61. RXN-1161 (rxn28196_c), EC 1.7.7.-
   Nitrite + 6 Reduced-ferredoxins <-> H2O + NH3 + 6 Oxidized-ferredoxins  (cytosol)

62. SULFITE-REDUCTASE-(FERREDOXIN)-RXN (rxn31085_c)
   6 Oxidized-ferredoxins + H2S <-> Sulfite + 6 Reduced-ferredoxins  (cytosol)

63. rxn41598_c, EC 1.18.6.2
   40 H2O + 40 ATP + N2 + 12 Reduced-ferredoxins <-> 40 ADP + 40 Phosphate + 2 NH3 + 26 H+ + 3 H2 + 12 Oxidized-ferredoxins  (cytosol)

64. Hydrogen:quinone oxidoreductase (rxn06288_c), EC 1.12.5.1
   mql7 + H2 <-> Menaquinol  (cytosol)

65. hydrogen:NAD+, ferredoxin oxidoreductase (rxn16350_c), EC 1.12.1.4
   NAD + 2 Oxidizedferredoxin + 2 H2 <-> NADH + 3 H+ + 2 Reducedferredoxin  (cytosol)

66. Ferredoxin Nadp Oxidoreductase (rxn31414_c)
   5 NADP + 3 Reducedferredoxin + 5 H+ <-> 5 NADPH + 3 Oxidizedferredoxin  (cytosol)

67. rxn42761_c
   2 H2O + dCTP -> 2 Phosphate + 3 H+ + dCMP  (cytosol)

68. rxn41564_c
   Phosphoenolpyruvate + Phosphate + H+ <-> PPi + Pyruvate  (cytosol)

69. Ornithine Ketoacid Aminotransferase (rxn38907_c), EC 2.6.1.13
   Pyruvate + Ornithine <-> L-Alanine + L-Glutamate5-semialdehyde  (cytosol)

70. aminopeptidase (met-ala) (rxn30247_c)
   L-met-L-ala + H2O <-> L-Alanine + L-Methionine  (cytosol)

71. Aminotransferase (rxn11347_c)
   3MOP + L-Methionine <-> L-Isoleucine + 4-methylthio 2-oxobutyrate  (cytosol)

72. Valine:(S)-3-methyl-2-oxopentanoate aminotransferase (rxn01577_c), EC 2.6.1.32
   L-Valine + 3MOP <-> 3-Methyl-2-oxobutanoate + L-Isoleucine  (cytosol)

73. 2-keto-4-methylthiobutyrate transamination (rxn09950_c)
   L-Aspartate + 4-methylthio 2-oxobutyrate <-> Oxaloacetate + L-Methionine  (cytosol)

74. Aminotransferase (rxn11204_c)
   L-Tryptophan + 4-methylthio 2-oxobutyrate -> L-Methionine + p-hydroxyphenylpyruvate  (cytosol)

75. Ornithine Ketoacid Aminotransferase (rxn38908_c), EC 2.6.1.13
   Ornithine + p-hydroxyphenylpyruvate <-> L-Tyrosine + L-Glutamate5-semialdehyde  (cytosol)

76. rxn45871_c
   ADP + Phosphate + L-Glutamate5-semialdehyde -> ATP + NADPH + L-Glutamate + H+  (cytosol)

77. rxn40941_c, EC 6.3.2.18
   Histamine + ATP + L-Glutamate -> ADP + Phosphate + H+  (cytosol)

78. UDP-glucosyltransferase (monoglucosyl) (rxn12667_c)
   UDP-glucose + 1,2-Diacyl-sn-glycerol <-> m12dg_BS + UDP + H+  (cytosol)

79. UDP-glucosyltransferase (diglucosyl) (rxn12668_c)
   UDP-glucose + m12dg_BS <-> UDP + H+ + d12dg_BS  (cytosol)

80. UDP-glucosyltransferase (triglucosyl) (rxn12669_c)
   d12dg_BS + UDP-glucose <-> t12dg_BS + UDP + H+  (cytosol)

81. UGT2_BS (rxn05284_c)
   3 UDP-glucose + 0.01 1,2-Diacyl-sn-glycerol <-> 0.01 t12dg_BS + 3 UDP + 3 H+  (cytosol)

82. flavin:NAD+ oxidoreductase (rxn16505_c), EC 1.5.1.36
   Red-NADPH-Hemoprotein-Reductases + NAD <-> Flavin + NADH + 2 H+  (cytosol)

83. adenylate kinase (d form) (rxn10427_c)
   H+ + dATP + dAMP <-> 2 dADP  (cytosol)

84. Ferrocytochrome C Oxygen Oxidoreductase (rxn31385_c)
   3 O2 + 12 H+ + 4 Cytochrome c2+ <-> 6 H2O + 4 Cytochrome c3+  (cytosol)

85. Hydrogen selenide:NADP+ oxidoreductase (rxn02570_c), EC 1.8.1.2
   Selenide + 3 H2O + 4 NADP <-> Selenite + 4 NADPH + 3 H+  (cytosol)

86. Hydrogen selenide:NADP+ oxidoreductase (rxn06418_c), EC 1.8.1.2
   3 H2O + 3 NADPH + Selenide <-> 3 NADP + 10 H+ + Selenite  (cytosol)

87. rxn44853_c
   TTP + 2 H2O -> 2 Phosphate + 3 H+ + dTMP  (cytosol)

88. stearoyl-1-acylglycerol-3-phosphate O-acyltransferase (rxn10213_c), EC 2.3.1.51
   1-octadecanoyl-sn-glycerol 3-phosphate + H+ + strcoa <-> 1,2-dioctadecanoyl-sn-glycerol 3-phosphate + CoA  (cytosol)

89. cardiolipin hydrolase (periplasm, n-C18:0) (rxn08224_c)
   cardiolipin tetraoctadecanoyl + H2O <-> 1,2-dioctadecanoyl-sn-glycerol 3-phosphate + Phosphatidylglycerol dioctadecanoyl  (cytosol)

90. cardiolipin synthase (periplasmic, n-C18:0) (rxn08231_c)
   2 Phosphatidylglycerol dioctadecanoyl <-> Glycerol + cardiolipin tetraoctadecanoyl  (cytosol)

91. DNA replication (dna_rxn)
   0.5 dGTP + dATP + 0.5 dCTP + TTP + 4 ATP + H2O -> DNA replication + 4 ADP + 4 Phosphate + PPi  (cytosol)

92. R02818 (rxn15366_c)
   L-Cysteine -> L-Serine  (cytosol)

93. RNA transcription (rna_rxn)
   0.5 CTP + 0.5 UTP + 2 ATP + 0.5 GTP + H2O -> RNA transcription + 2 ADP + 2 Phosphate + PPi  (cytosol)

94. Cytochrome P450 51 (rxn12907_c)
   Lanosterol + NADPH + O2 <-> 4,4-dimethylcholesta-8,14,24-trienol + NADP  (cytosol)

95. cytochrome P450 lanosterol 14-alpha-demethylase (NAD) (rxn13341_c)
   3 NADH + 3 O2 + 2 H+ + Lanosterol <-> 4 H2O + 3 NAD + Formate + 4,4-dimethylcholesta-8,14,24-trienol  (cytosol)

96. rxn12071 (rxn12071_c)
   Cadaverine <-> Lupanine  (cytosol)

97. acyl-CoA:malonyl-CoA C-acyltransferase (decarboxylating, oxoacyl- (rxn05017_c), EC 2.3.1.161
   Dihydromonacolin L -> 11 NADPH + S-Adenosyl-L-methionine + Acetyl-CoA + 10 H+ + 8 Malonyl-CoA  (cytosol)

98. biotin-synthase--ala-L-producing (rxn13428_c)
   2 S-Adenosyl-L-methionine + L-Cysteine + Dethiobiotin -> L-Alanine + 2 L-Methionine + BIOT + 2 Deoxyadenosine  (cytosol)

99. Glycine/Sarcosine/Dimethylglycine N-Methyltransferase (rxn23650_c), EC 2.1.1.162
   3 S-Adenosyl-L-methionine + Glycine <-> 3 S-Adenosyl-homocysteine + 3 H+ + BET  (cytosol)

100. rxn04343 (rxn04343_c)
   7 Malonyl-CoA + Isobutyryl-CoA + 5 Methylmalonyl-CoA <-> 13 CoA + 12 CO2 + 6,8a-Seco-6,8a-deoxy-5-oxoavermectin ''2b'' aglycone  (cytosol)

101. fatty-acyl-CoA synthase (n-C14:0CoA) (rxn09435_c)
   2 NADPH + 3 H+ + Malonyl-CoA + Lauroyl-CoA -> H2O + 2 NADP + CoA + CO2 + Myristoyl-CoA  (cytosol)

102. fatty-acyl-CoA synthase (n-C12:0CoA) (rxn09438_c)
   2 NADPH + 3 H+ + Malonyl-CoA + Decanoyl-CoA -> H2O + 2 NADP + CoA + CO2 + Lauroyl-CoA  (cytosol)

103. aminopeptidase (gly-asn) (rxn30245_c)
   gly-L-asn + H2O <-> L-Asparagine + Glycine  (cytosol)

104. rxn11546 (rxn11546_c)
   Glycine <-> CO2 + HCN + 4 H+  (cytosol)

105. Quinone Reductase (rxn05747_c), EC 1.6.5.2, 1.6.5.3
   NADH + H+ + Menaquinone 7 <-> NAD + mql7  (cytosol)

106. TECA4S (rxn10197_c)
   30 UDP-N-acetyl-D-galactosamine + H2O + 30 UDP-glucose <-> 30 UMP + tcam + 30 UDP + 30 H+  (cytosol)

107. Minor Teichoic Acid Synthesis (N=30) (rxn05263_c)
   30 H2O + 30 UDP-glucose + 30 UDP-N-acetyl-D-galactosamine <-> tcam + 30 UDP + 60 H+ + 30 UMP  (cytosol)

108. Sodium Pump (rxn18910_c), EC 3.6.3.9, 7.2.2.l
   3 Na+ [extracellular] + H2O [extracellular] + ATP [cytosol] + 2 K+ [extracellular] <-> 3 Na+ [cytosol] + ADP [cytosol] + Phosphate [cytosol] + H+ [cytosol] + 2 K+ [cytosol]

109. JM_Cre_739 (rxn34162_c)
   <-> ADP + GTP  (cytosol)

110. RXN-2946 (rxn30813_c)
   L-Aspartate + Indoleacetate <-> (2S)-2-[2-(1H-indol-3-yl)acetamido]butanedioate + H2O  (cytosol)

111. thiamin diphosphatase, extracellular (rxn09632_c)
   2 H2O + TPP -> 2 Phosphate + 2 H+ + Thiamin  (cytosol)

112. Urea Amidohydrolase (rxn31388_c)
   2 H2O + 2 Urea -> 2 CO2 + 3 NH3  (cytosol)

113. Succinate--CoA Ligase (GDP Forming) (rxn33855_c), EC 6.2.1.4
   GDP + Succinyl-CoA -> CoA + Succinate + GTP  (cytosol)

114. rxn47591_c
   NAD <-> Nicotinamide + N1-(beta-D-ribosyl)adenosine 5'(P1),5''(P2)-cyclic diphosphate  (cytosol)

115. rxn47816_c
   N1-(beta-D-ribosyl)adenosine 5'(P1),5''(P2)-cyclic diphosphate + H2O <-> 3 H+ + Phosphoribosyl-AMP  (cytosol)

116. myristoyl-UDP-glucosyltransferase (monoglucosyl) (rxn10281_c)
   UDP-glucose + 1,2-Diacyl-sn-glycerol ditetradecanoyl <-> UDP + Monoglucosyl-1,2 dimyristoylglycerol  (cytosol)

117. myristoyl-UDP-glucosyltransferase (diglucosyl) (rxn10272_c)
   UDP-glucose + Monoglucosyl-1,2 dimyristoylglycerol <-> UDP + Diglucosyl-1,2 dimyristoylglycerol  (cytosol)

118. Maltodextrin glucosidase (dextrin) (rxn09989_c)
   5 H2O + Dextrin <-> 6 D-Glucose  (cytosol)

119. rxn45360_c
   Dichloroacetate + H2O <-> Glyoxalate + 2 H+ + 2 Cl-  (cytosol)

120. rxn47850_c
   H+ + Cl- + Oxidized glutathione + Quinol <-> 2 GSH  (cytosol)

121. citrate:N6-acetyl-N6-hydroxy-L-lysine ligase (ADP-forming) (rxn03028_c), EC 6.3.2.27
   Aerobactin + 4 ADP -> Citrate + 2 N6-Acetyl-N6-hydroxylysine + 2 H2O + 4 ATP  (cytosol)

122. citrate:N6-acetyl-N6-hydroxy-L-lysine ligase (ADP-forming) (rxn06661_c), EC 6.3.2.27
   2 H2O + 4 ATP + Citrate + 2 N6-Acetyl-N6-hydroxylysine -> 4 ADP + 4 Phosphate + 4 H+ + Aerobactin  (cytosol)